# Biosynthesis of secondary metabolites - Bifidobacterium animalis subsp. animalis ATCC 25527 (part 1 of 2)
KEGG pathway bni01110
Organism: Bifidobacterium animalis subsp. animalis ATCC 25527 (Prokaryotes > Bacteria > Actinomycetota > Bifidobacterium)
Projected from a reference pathway through KEGG orthologs, so not all of it need apply to this organism.
Class: Pathway map

## Valine/isoleucine biosynthesis, pyruvate => valine / 2-oxobutanoate => isoleucine (module M00019, complete in this genome)
Step 1: Pyruvate <=> (S)-2-Acetolactate. (S)-2-Acetolactate + CO2 <=> 2 Pyruvate (R00226, EC 2.2.1.6). Catalysed by acetolactate synthase I/II/III large subunit: BANAN_01450; acetolactate synthase I/III small subunit: ilvH (BANAN_01445).
Step 2: (S)-2-Acetolactate <=> 3-Hydroxy-3-methyl-2-oxobutanoic acid (R05071, EC 1.1.1.86). Catalysed by ketol-acid reductoisomerase: BANAN_00740.
Step 3: 3-Hydroxy-3-methyl-2-oxobutanoic acid <=> (R)-2,3-Dihydroxy-3-methylbutanoate. (R)-2,3-Dihydroxy-3-methylbutanoate + NADP+ <=> 3-Hydroxy-3-methyl-2-oxobutanoic acid + NADPH + H+ (R04440, EC 1.1.1.86). Catalysed by ketol-acid reductoisomerase: BANAN_00740.
Alternative to steps 2-3: (S)-2-Acetolactate => (R)-2,3-Dihydroxy-3-methylbutanoate. (R)-2,3-Dihydroxy-3-methylbutanoate + NADP+ <=> (S)-2-Acetolactate + NADPH + H+ (R04439, EC 1.1.1.86). Catalysed by ketol-acid reductoisomerase: BANAN_00740.
Step 4: (R)-2,3-Dihydroxy-3-methylbutanoate <=> 3-Methyl-2-oxobutanoic acid. (R)-2,3-Dihydroxy-3-methylbutanoate <=> 3-Methyl-2-oxobutanoic acid + H2O (R04441, EC 4.2.1.9). Catalysed by dihydroxy-acid dehydratase: BANAN_03140.
Step 5: 3-Methyl-2-oxobutanoic acid <=> L-Valine. L-Valine + 2-Oxoglutarate <=> 3-Methyl-2-oxobutanoic acid + L-Glutamate (R01214, EC 2.6.1.42). Catalysed by branched-chain amino acid aminotransferase: BANAN_04480.
Step 6: New starting compound: 2-Oxobutanoate <=> (S)-2-Aceto-2-hydroxybutanoate. Pyruvate + 2-Oxobutanoate <=> (S)-2-Aceto-2-hydroxybutanoate + CO2 (R08648, EC 2.2.1.6). Catalysed by acetolactate synthase I/II/III large subunit: BANAN_01450; acetolactate synthase I/III small subunit: ilvH.
Step 7: (S)-2-Aceto-2-hydroxybutanoate <=> (R)-3-Hydroxy-3-methyl-2-oxopentanoate (R05069, EC 1.1.1.86). Catalysed by ketol-acid reductoisomerase: BANAN_00740.
Step 8: (R)-3-Hydroxy-3-methyl-2-oxopentanoate <=> (R)-2,3-Dihydroxy-3-methylpentanoate. (R)-2,3-Dihydroxy-3-methylpentanoate + NADP+ <=> (R)-3-Hydroxy-3-methyl-2-oxopentanoate + NADPH + H+ (R05068, EC 1.1.1.86). Catalysed by ketol-acid reductoisomerase: BANAN_00740.
Step 9: (R)-2,3-Dihydroxy-3-methylpentanoate <=> (S)-3-Methyl-2-oxopentanoic acid. (R)-2,3-Dihydroxy-3-methylpentanoate <=> (S)-3-Methyl-2-oxopentanoic acid + H2O (R05070, EC 4.2.1.9). Catalysed by dihydroxy-acid dehydratase: BANAN_03140.
Step 10: (S)-3-Methyl-2-oxopentanoic acid <=> L-Isoleucine. L-Isoleucine + 2-Oxoglutarate <=> (S)-3-Methyl-2-oxopentanoic acid + L-Glutamate (R02199, EC 2.6.1.42). Catalysed by branched-chain amino acid aminotransferase: BANAN_04480.

## Threonine biosynthesis, aspartate => homoserine => threonine (module M00018, complete in this genome)
Step 1: L-Aspartate <=> 4-Phospho-L-aspartate. ATP + L-Aspartate <=> ADP + 4-Phospho-L-aspartate (R00480, EC 2.7.2.4). Catalysed by aspartate kinase: BANAN_01115.
Step 2: 4-Phospho-L-aspartate <=> L-Aspartate 4-semialdehyde. L-Aspartate 4-semialdehyde + Orthophosphate + NADP+ <=> 4-Phospho-L-aspartate + NADPH + H+ (R02291, EC 1.2.1.11). Catalysed by aspartate-semialdehyde dehydrogenase: BANAN_01125.
Step 3: L-Aspartate 4-semialdehyde <=> L-Homoserine. L-Homoserine + NAD+ <=> L-Aspartate 4-semialdehyde + NADH + H+ (R01773, EC 1.1.1.3). Catalysed by homoserine dehydrogenase: BANAN_06890. Alternatively: L-Homoserine + NADP+ <=> L-Aspartate 4-semialdehyde + NADPH + H+ (R01775, EC 1.1.1.3). Catalysed by homoserine dehydrogenase: BANAN_06890.
Step 4: L-Homoserine <=> O-Phospho-L-homoserine. ATP + L-Homoserine <=> ADP + O-Phospho-L-homoserine (R01771, EC 2.7.1.39). Catalysed by homoserine kinase: BANAN_06885.
Step 5: O-Phospho-L-homoserine <=> L-Threonine. O-Phospho-L-homoserine + H2O <=> L-Threonine + Orthophosphate (R01466, EC 4.2.3.1). Catalysed by threonine synthase: BANAN_03660.

## Leucine biosynthesis, 2-oxoisovalerate => 2-oxoisocaproate (module M00432, complete in this genome)
Step 1: 3-Methyl-2-oxobutanoic acid + Acetyl-CoA <=> alpha-Isopropylmalate. alpha-Isopropylmalate + CoA <=> Acetyl-CoA + 3-Methyl-2-oxobutanoic acid + H2O (R01213, EC 2.3.3.13). Catalysed by 2-isopropylmalate synthase: BANAN_01135.
Step 2: alpha-Isopropylmalate <=> (2R,3S)-3-Isopropylmalate. alpha-Isopropylmalate <=> 2-Isopropylmaleate + H2O (R03968, EC 4.2.1.33). Catalysed by 3-isopropylmalate/(R)-2-methylmalate dehydratase large subunit: BANAN_01255; 3-isopropylmalate/(R)-2-methylmalate dehydratase small subunit: leuD (BANAN_01260). Then: (2R,3S)-3-Isopropylmalate <=> 2-Isopropylmaleate + H2O (R04001, EC 4.2.1.33). Catalysed by 3-isopropylmalate/(R)-2-methylmalate dehydratase large subunit: BANAN_01255; 3-isopropylmalate/(R)-2-methylmalate dehydratase small subunit: leuD.
Step 3: (2R,3S)-3-Isopropylmalate => 4-Methyl-2-oxopentanoate. (2R,3S)-3-Isopropylmalate + NAD+ <=> (2S)-2-Isopropyl-3-oxosuccinate + NADH + H+ (R04426, EC 1.1.1.85). Catalysed by 3-isopropylmalate dehydrogenase: BANAN_06645. Then: 4-Methyl-2-oxopentanoate + CO2 <=> (2S)-2-Isopropyl-3-oxosuccinate (R01652). Non-enzymatic.

## dTDP-L-Rha biosynthesis, Glc-1P => dTDP-L-Rha (module M00793, complete in this genome)
Step 1: D-Glucose 1-phosphate <=> dTDP-glucose. dTTP + D-Glucose 1-phosphate <=> Diphosphate + dTDP-glucose (R02328, EC 2.7.7.24). Catalysed by glucose-1-phosphate thymidylyltransferase: BANAN_06700.
Step 2: dTDP-glucose <=> dTDP-4-oxo-6-deoxy-D-glucose. dTDP-glucose <=> dTDP-4-oxo-6-deoxy-D-glucose + H2O (R06513, EC 4.2.1.46). Catalysed by dTDP-glucose 4,6-dehydratase: BANAN_06710.
Step 3: dTDP-4-oxo-6-deoxy-D-glucose <=> dTDP-4-dehydro-beta-L-rhamnose (R06514, EC 5.1.3.13). Catalysed by dTDP-4-dehydrorhamnose 3,5-epimerase/reductase: BANAN_06705.
Step 4: dTDP-4-dehydro-beta-L-rhamnose <=> dTDP-L-rhamnose. dTDP-L-rhamnose + NADP+ <=> dTDP-4-dehydro-beta-L-rhamnose + NADPH + H+ (R02777, EC 1.1.1.133). Catalysed by dTDP-4-dehydrorhamnose 3,5-epimerase/reductase: BANAN_06705.

## Histidine biosynthesis, PRPP => histidine (module M00026, partly present)
Step 1: 5-Phospho-alpha-D-ribose 1-diphosphate <=> 1-(5-Phospho-D-ribosyl)-ATP. 1-(5-Phospho-D-ribosyl)-ATP + Diphosphate <=> ATP + 5-Phospho-alpha-D-ribose 1-diphosphate (R01071, EC 2.4.2.17). Catalysed by ATP phosphoribosyltransferase: hisG (BANAN_03925).
Step 2: 1-(5-Phospho-D-ribosyl)-ATP <=> Phosphoribosyl-AMP. 1-(5-Phospho-D-ribosyl)-ATP + H2O <=> Phosphoribosyl-AMP + Diphosphate (R04035, EC 3.6.1.31). Catalysed by phosphoribosyl-ATP pyrophosphohydrolase: hisE (BANAN_03920).
Step 3: Phosphoribosyl-AMP <=> 5-(5-Phospho-D-ribosylaminoformimino)-1-(5-phosphoribosyl)-imidazole-4-carboxamide. Phosphoribosyl-AMP + H2O <=> 5-(5-Phospho-D-ribosylaminoformimino)-1-(5-phosphoribosyl)-imidazole-4-carboxamide (R04037, EC 3.5.4.19). Catalysed by phosphoribosyl-AMP cyclohydrolase: hisI (BANAN_03865).
Step 4: 5-(5-Phospho-D-ribosylaminoformimino)-1-(5-phosphoribosyl)-imidazole-4-carboxamide <=> N-(5'-Phospho-D-1'-ribulosylformimino)-5-amino-1-(5''-phospho-D-ribosyl)-4-imidazolecarboxamide (R04640, EC 5.3.1.16). Catalysed by phosphoribosyl isomerase A: BANAN_05960.
Step 5: N-(5'-Phospho-D-1'-ribulosylformimino)-5-amino-1-(5''-phospho-D-ribosyl)-4-imidazolecarboxamide <=> D-erythro-1-(Imidazol-4-yl)glycerol 3-phosphate. N-(5'-Phospho-D-1'-ribulosylformimino)-5-amino-1-(5''-phospho-D-ribosyl)-4-imidazolecarboxamide + L-Glutamine <=> D-erythro-1-(Imidazol-4-yl)glycerol 3-phosphate + 1-(5'-Phosphoribosyl)-5-amino-4-imidazolecarboxamide + L-Glutamate (R04558, EC 4.3.2.10). Catalysed by imidazole glycerol-phosphate synthase subunit HisF: BANAN_03860; imidazole glycerol-phosphate synthase subunit HisH: hisH (BANAN_05965).
Step 6: D-erythro-1-(Imidazol-4-yl)glycerol 3-phosphate <=> 3-(Imidazol-4-yl)-2-oxopropyl phosphate. D-erythro-1-(Imidazol-4-yl)glycerol 3-phosphate <=> 3-(Imidazol-4-yl)-2-oxopropyl phosphate + H2O (R03457, EC 4.2.1.19). Catalysed by imidazoleglycerol-phosphate dehydratase: hisB (BANAN_05975).
Step 7: 3-(Imidazol-4-yl)-2-oxopropyl phosphate <=> L-Histidinol phosphate. L-Histidinol phosphate + 2-Oxoglutarate <=> 3-(Imidazol-4-yl)-2-oxopropyl phosphate + L-Glutamate (R03243, EC 2.6.1.9). Catalysed by histidinol-phosphate aminotransferase: BANAN_05980.
Step 8: L-Histidinol phosphate <=> L-Histidinol. Reaction R03013. No gene is listed for this step.
Step 9: L-Histidinol <=> L-Histidinal. L-Histidinol + NAD+ <=> L-Histidinal + NADH + H+ (R03012, EC 1.1.1.23). Catalysed by histidinol dehydrogenase: hisD (BANAN_05985).
Step 10: L-Histidinal <=> L-Histidine. L-Histidinal + H2O + NAD+ <=> L-Histidine + NADH + H+ (R01163, EC 1.1.1.23). Catalysed by histidinol dehydrogenase: hisD.

## C5 isoprenoid biosynthesis, non-mevalonate pathway (module M00096, partly present)
Step 1: D-Glyceraldehyde 3-phosphate + Pyruvate <=> 1-Deoxy-D-xylulose 5-phosphate. Pyruvate + D-Glyceraldehyde 3-phosphate <=> 1-Deoxy-D-xylulose 5-phosphate + CO2 (R05636, EC 2.2.1.7). Catalysed by 1-deoxy-D-xylulose-5-phosphate synthase: BANAN_02985.
Step 2: 1-Deoxy-D-xylulose 5-phosphate <=> 2-C-Methyl-D-erythritol 4-phosphate. 2-C-Methyl-D-erythritol 4-phosphate + NADP+ <=> 1-Deoxy-D-xylulose 5-phosphate + NADPH + H+ (R05688, EC 1.1.1.267). Catalysed by 1-deoxy-D-xylulose-5-phosphate reductoisomerase: BANAN_06120.
Step 3: 2-C-Methyl-D-erythritol 4-phosphate <=> 4-(Cytidine 5'-diphospho)-2-C-methyl-D-erythritol. 2-C-Methyl-D-erythritol 4-phosphate + CTP <=> 4-(Cytidine 5'-diphospho)-2-C-methyl-D-erythritol + Diphosphate (R05633, EC 2.7.7.60). Catalysed by 2-C-methyl-D-erythritol 4-phosphate cytidylyltransferase: BANAN_01725.
Step 4: 4-(Cytidine 5'-diphospho)-2-C-methyl-D-erythritol <=> 2-Phospho-4-(cytidine 5'-diphospho)-2-C-methyl-D-erythritol. 4-(Cytidine 5'-diphospho)-2-C-methyl-D-erythritol + ATP <=> 2-Phospho-4-(cytidine 5'-diphospho)-2-C-methyl-D-erythritol + ADP (R05634, EC 2.7.1.148). Catalysed by 4-diphosphocytidyl-2-C-methyl-D-erythritol kinase: BANAN_07770.
Step 5: 2-Phospho-4-(cytidine 5'-diphospho)-2-C-methyl-D-erythritol <=> 2-C-Methyl-D-erythritol 2,4-cyclodiphosphate. 2-Phospho-4-(cytidine 5'-diphospho)-2-C-methyl-D-erythritol <=> 2-C-Methyl-D-erythritol 2,4-cyclodiphosphate + CMP (R05637, EC 4.6.1.12). Catalysed by 2-C-methyl-D-erythritol 2,4-cyclodiphosphate synthase: ispF (BANAN_04900).
Step 6: 2-C-Methyl-D-erythritol 2,4-cyclodiphosphate <=> 1-Hydroxy-2-methyl-2-butenyl 4-diphosphate. 2-C-Methyl-D-erythritol 2,4-cyclodiphosphate + 2 Reduced ferredoxin <=> 1-Hydroxy-2-methyl-2-butenyl 4-diphosphate + H2O + 2 Oxidized ferredoxin (R08689, EC 1.17.7.1). Catalysed by (E)-4-hydroxy-3-methylbut-2-enyl-diphosphate synthase: ispG (BANAN_06115). Alternatively: 1-Hydroxy-2-methyl-2-butenyl 4-diphosphate + H2O + Oxidized flavodoxin <=> 2-C-Methyl-D-erythritol 2,4-cyclodiphosphate + Reduced flavodoxin (R10859, EC 1.17.7.3). Catalysed by (E)-4-hydroxy-3-methylbut-2-enyl-diphosphate synthase: ispG.
Step 7: 1-Hydroxy-2-methyl-2-butenyl 4-diphosphate <=> Isopentenyl diphosphate. 1-Hydroxy-2-methyl-2-butenyl 4-diphosphate + 2 Reduced ferredoxin + 2 H+ <=> Isopentenyl diphosphate + 2 Oxidized ferredoxin + H2O (R05884, EC 1.17.7.4). Catalysed by 4-hydroxy-3-methylbut-2-en-1-yl diphosphate reductase: ispH (BANAN_05735).
Step 8: Isopentenyl diphosphate <=> Dimethylallyl diphosphate. Reaction R01123. No gene is listed for this step.

## Lysine biosynthesis, DAP aminotransferase pathway, aspartate => lysine (module M00527, partly present)
Step 1: L-Aspartate <=> 4-Phospho-L-aspartate. Reaction R00480 (BANAN_01115), as in step 1 of module M00018.
Step 2: 4-Phospho-L-aspartate <=> L-Aspartate 4-semialdehyde. Reaction R02291 (BANAN_01125), as in step 2 of module M00018.
Step 3: L-Aspartate 4-semialdehyde <=> (2S,4S)-4-Hydroxy-2,3,4,5-tetrahydrodipicolinate. L-Aspartate 4-semialdehyde + Pyruvate <=> (2S,4S)-4-Hydroxy-2,3,4,5-tetrahydrodipicolinate + H2O (R10147, EC 4.3.3.7). Catalysed by 4-hydroxy-tetrahydrodipicolinate synthase: BANAN_06480.
Step 4: (2S,4S)-4-Hydroxy-2,3,4,5-tetrahydrodipicolinate <=> 2,3,4,5-Tetrahydrodipicolinate. 2,3,4,5-Tetrahydrodipicolinate + NAD+ + H2O <=> (2S,4S)-4-Hydroxy-2,3,4,5-tetrahydrodipicolinate + NADH + H+ (R04198, EC 1.17.1.8). Catalysed by 4-hydroxy-tetrahydrodipicolinate reductase: BANAN_06485. Alternatively: 2,3,4,5-Tetrahydrodipicolinate + NADP+ + H2O <=> (2S,4S)-4-Hydroxy-2,3,4,5-tetrahydrodipicolinate + NADPH + H+ (R04199, EC 1.17.1.8). Catalysed by 4-hydroxy-tetrahydrodipicolinate reductase: BANAN_06485.
Step 5: 2,3,4,5-Tetrahydrodipicolinate <=> LL-2,6-Diaminoheptanedioate. Reaction R07613. No gene is listed for this step.
Step 6: LL-2,6-Diaminoheptanedioate <=> meso-2,6-Diaminoheptanedioate (R02735, EC 5.1.1.7). Catalysed by diaminopimelate epimerase: BANAN_06175.
Step 7: meso-2,6-Diaminoheptanedioate <=> L-Lysine. meso-2,6-Diaminoheptanedioate <=> L-Lysine + CO2 (R00451, EC 4.1.1.20). Catalysed by diaminopimelate decarboxylase: BANAN_06895.

## Shikimate pathway, phosphoenolpyruvate + erythrose-4P => chorismate (module M00022, partly present)
Step 1: Phosphoenolpyruvate + D-Erythrose 4-phosphate <=> 2-Dehydro-3-deoxy-D-arabino-heptonate 7-phosphate. Phosphoenolpyruvate + D-Erythrose 4-phosphate + H2O <=> 2-Dehydro-3-deoxy-D-arabino-heptonate 7-phosphate + Orthophosphate (R01826, EC 2.5.1.54). Catalysed by 3-deoxy-7-phosphoheptulonate synthase: BANAN_01745, BANAN_01755.
Step 2: 2-Dehydro-3-deoxy-D-arabino-heptonate 7-phosphate <=> 3-Dehydroquinate. 2-Dehydro-3-deoxy-D-arabino-heptonate 7-phosphate <=> 3-Dehydroquinate + Orthophosphate (R03083, EC 4.2.3.4). Catalysed by shikimate kinase / 3-dehydroquinate synthase: BANAN_04630.
Step 3: 3-Dehydroquinate <=> 3-Dehydroshikimate. 3-Dehydroquinate <=> 3-Dehydroshikimate + H2O (R03084, EC 4.2.1.10). Catalysed by 3-dehydroquinate dehydratase II: BANAN_04625.
Step 4: 3-Dehydroshikimate <=> Shikimate. Reaction R02413. No gene is listed for this step.
Step 5: Shikimate <=> Shikimate 3-phosphate. ATP + Shikimate <=> ADP + Shikimate 3-phosphate (R02412, EC 2.7.1.71). Catalysed by shikimate kinase / 3-dehydroquinate synthase: BANAN_04630.
Step 6: Shikimate 3-phosphate <=> 5-O-(1-Carboxyvinyl)-3-phosphoshikimate. Phosphoenolpyruvate + Shikimate 3-phosphate <=> Orthophosphate + 5-O-(1-Carboxyvinyl)-3-phosphoshikimate (R03460, EC 2.5.1.19). Catalysed by 3-phosphoshikimate 1-carboxyvinyltransferase: BANAN_04815.
Step 7: 5-O-(1-Carboxyvinyl)-3-phosphoshikimate <=> Chorismate. 5-O-(1-Carboxyvinyl)-3-phosphoshikimate <=> Chorismate + Orthophosphate (R01714, EC 4.2.3.5). Catalysed by chorismate synthase: BANAN_04635.

## Ornithine-ammonia cycle (module M00978, partly present)
Step 1: Ammonia <=> L-Glutamine. ATP + L-Glutamate + Ammonia <=> ADP + Orthophosphate + L-Glutamine (R00253, EC 6.3.1.2). Catalysed by glutamine synthetase: BANAN_03470, BANAN_05950.
Step 2: L-Glutamine <=> Carbamoyl phosphate. 2 ATP + L-Glutamine + HCO3- + H2O <=> 2 ADP + Orthophosphate + L-Glutamate + Carbamoyl phosphate (R00575, EC 6.3.5.5). Catalysed by carbamoyl-phosphate synthase large subunit: BANAN_03125; carbamoyl-phosphate synthase small subunit: BANAN_03120.
Step 3: Carbamoyl phosphate <=> L-Citrulline. Carbamoyl phosphate + L-Ornithine <=> Orthophosphate + L-Citrulline (R01398, EC 2.1.3.3). Catalysed by ornithine carbamoyltransferase: BANAN_03580.
Step 4: L-Citrulline <=> N-(L-Arginino)succinate. ATP + L-Citrulline + L-Aspartate <=> AMP + Diphosphate + N-(L-Arginino)succinate (R01954, EC 6.3.4.5). Catalysed by argininosuccinate synthase: BANAN_03590.
Step 5: N-(L-Arginino)succinate <=> L-Arginine. N-(L-Arginino)succinate <=> Fumarate + L-Arginine (R01086, EC 4.3.2.1). Catalysed by argininosuccinate lyase: BANAN_03595.
Step 6: L-Arginine <=> CO2 + Ammonia. Reaction R13308. No gene is listed for this step.

## Phenylalanine biosynthesis, chorismate => phenylpyruvate => phenylalanine (module M00024, partly present)
Step 1: Chorismate <=> Prephenate (R01715, EC 5.4.99.5). Catalysed by chorismate mutase: BANAN_07090; chorismate mutase / prephenate dehydratase: BANAN_05670.
Step 2: Prephenate <=> Phenylpyruvate. Prephenate <=> Phenylpyruvate + H2O + CO2 (R01373, EC 4.2.1.51). Catalysed by chorismate mutase / prephenate dehydratase: BANAN_05670.
Step 3: Phenylpyruvate <=> L-Phenylalanine. L-Phenylalanine + 2-Oxoglutarate <=> Phenylpyruvate + L-Glutamate (R00694, EC 2.6.1.1, 2.6.1.9). Catalysed by aspartate aminotransferase: BANAN_01600; histidinol-phosphate aminotransferase: BANAN_05980; aspartate aminotransferase: BANAN_01325.

## C10-C20 isoprenoid biosynthesis, bacteria (module M00364, partly present)
Step 1: Dimethylallyl diphosphate + Isopentenyl diphosphate <=> Geranyl diphosphate. Dimethylallyl diphosphate + Isopentenyl diphosphate <=> Diphosphate + Geranyl diphosphate (R01658, EC 2.5.1.1). Catalysed by geranylgeranyl diphosphate synthase, type I: BANAN_05440.
Step 2: Geranyl diphosphate + Isopentenyl diphosphate <=> trans,trans-Farnesyl diphosphate. Geranyl diphosphate + Isopentenyl diphosphate <=> Diphosphate + trans,trans-Farnesyl diphosphate (R02003, EC 2.5.1.10). Catalysed by geranylgeranyl diphosphate synthase, type I: BANAN_05440.
Step 3: trans,trans-Farnesyl diphosphate + Isopentenyl diphosphate <=> Geranylgeranyl diphosphate. trans,trans-Farnesyl diphosphate + Isopentenyl diphosphate <=> Diphosphate + Geranylgeranyl diphosphate (R02061, EC 2.5.1.29). Catalysed by geranylgeranyl diphosphate synthase, type I: BANAN_05440.

## Trehalose biosynthesis, D-glucose-1P => trehalose (module M00565, partly present)
Step 1: D-Glucose 1-phosphate <=> ADP-glucose. ATP + D-Glucose 1-phosphate <=> Diphosphate + ADP-glucose (R00948, EC 2.7.7.27). Catalysed by glucose-1-phosphate adenylyltransferase: glgC (BANAN_04560).
Step 2: ADP-glucose <=> Amylose. Reaction R02421. No gene is listed for this step.
Step 3: Amylose <=> Starch (R02110, EC 2.4.1.18). Catalysed by 1,4-alpha-glucan branching enzyme: BANAN_04910.
Step 4: Starch <=> Maltodextrin. Starch + n H2O <=> (n+1) Maltodextrin (R11261, EC 3.2.1.68). Catalysed by isoamylase: BANAN_01975, BANAN_04825.
Step 5: Maltodextrin <=> 1-alpha-D-[(1->4)-alpha-D-Glucosyl](n-1)-alpha-D-glucopyranoside. Reaction R01824. No gene is listed for this step.
Step 6: 1-alpha-D-[(1->4)-alpha-D-Glucosyl](n-1)-alpha-D-glucopyranoside <=> alpha,alpha-Trehalose. Reaction R11256. No gene is listed for this step.

## Further reactions
L-Glutamate <=> L-Glutamyl-tRNA(Glu). tRNA(Glu) + L-Glutamate + ATP <=> L-Glutamyl-tRNA(Glu) + Diphosphate + AMP (R05578, EC 6.1.1.17). Catalysed by glutamyl-tRNA synthetase: gltX (BANAN_01240).
2-Phosphoglycolate <=> Glycolate. 2-Phosphoglycolate + H2O <=> Glycolate + Orthophosphate (R01334, EC 3.1.3.18). Catalysed by phosphoglycolate phosphatase: BANAN_03975.
Glycine <=> Ammonia. Glycine + Tetrahydrofolate + NAD+ <=> 5,10-Methylenetetrahydrofolate + Ammonia + CO2 + NADH + H+ (R01221, EC 1.4.1.27). Catalysed by dihydrolipoyl dehydrogenase: BANAN_03480; glycine cleavage system H protein: BANAN_06660.
Riboflavin <=> FMN. ATP + Riboflavin <=> ADP + FMN (R00549, EC 2.7.1.26). Catalysed by riboflavin kinase / FMN adenylyltransferase: BANAN_02175.
FMN <=> FAD. ATP + FMN <=> Diphosphate + FAD (R00161, EC 2.7.7.2). Catalysed by riboflavin kinase / FMN adenylyltransferase: BANAN_02175.
1,4-Dihydroxy-2-naphthoate + all-trans-Polyprenyl diphosphate <=> Demethylmenaquinol. all-trans-Polyprenyl diphosphate + 1,4-Dihydroxy-2-naphthoate <=> Demethylmenaquinol + Diphosphate + CO2 (R10757, EC 2.5.1.74). Catalysed by 1,4-dihydroxy-2-naphthoate polyprenyltransferase: BANAN_02320.
D-Fructose 6-phosphate <=> D-Mannose 6-phosphate. D-Mannose 6-phosphate <=> D-Fructose 6-phosphate (R00772, EC 5.3.1.8). Catalysed by mannose-6-phosphate isomerase: BANAN_02340.
D-Mannose 1-phosphate <=> GDP-mannose. GTP + D-Mannose 1-phosphate <=> Diphosphate + GDP-mannose (R00885, EC 2.7.7.13). Catalysed by mannose-1-phosphate guanylyltransferase: BANAN_01520.
Indoleglycerol phosphate <=> Indole. Indoleglycerol phosphate <=> Indole + D-Glyceraldehyde 3-phosphate (R02340, EC 4.2.1.20). Catalysed by tryptophan synthase alpha chain: trpA (BANAN_03905); tryptophan synthase beta chain: BANAN_03900.
L-Methionine <=> S-Adenosyl-L-methionine. Orthophosphate + Diphosphate + S-Adenosyl-L-methionine <=> ATP + L-Methionine + H2O (R00177, EC 2.5.1.6). Catalysed by S-adenosylmethionine synthetase: BANAN_03150.
Acetyl-CoA + Oxaloacetate <=> Citrate. Citrate + CoA <=> Acetyl-CoA + H2O + Oxaloacetate (R00351, EC 2.3.3.1). Catalysed by citrate synthase: BANAN_02735.
Citrate <=> cis-Aconitate. Citrate <=> cis-Aconitate + H2O (R01325, EC 4.2.1.3). Catalysed by aconitate hydratase: BANAN_05580.
cis-Aconitate <=> Isocitrate. Isocitrate <=> cis-Aconitate + H2O (R01900, EC 4.2.1.3). Catalysed by aconitate hydratase: BANAN_05580.
Chorismate <=> Anthranilate. Chorismate + Ammonia <=> Anthranilate + Pyruvate + H2O (R00985, EC 4.1.3.27). Catalysed by anthranilate synthase component I: BANAN_03870.
Chorismate <=> Anthranilate. Chorismate + L-Glutamine <=> Anthranilate + Pyruvate + L-Glutamate (R00986, EC 4.1.3.27). Catalysed by anthranilate synthase component I: BANAN_03870.
Anthranilate <=> N-(5-Phospho-D-ribosyl)anthranilate. N-(5-Phospho-D-ribosyl)anthranilate + Diphosphate <=> Anthranilate + 5-Phospho-alpha-D-ribose 1-diphosphate (R01073, EC 2.4.2.18). Catalysed by anthranilate phosphoribosyltransferase: trpD (BANAN_05460).
N-(5-Phospho-D-ribosyl)anthranilate <=> 1-(2-Carboxyphenylamino)-1-deoxy-D-ribulose 5-phosphate (R03509, EC 5.3.1.24). Catalysed by phosphoribosyl isomerase A: BANAN_05960.
Indoleglycerol phosphate <=> L-Tryptophan. L-Serine + Indoleglycerol phosphate <=> L-Tryptophan + D-Glyceraldehyde 3-phosphate + H2O (R02722, EC 4.2.1.20). Catalysed by tryptophan synthase alpha chain: trpA; tryptophan synthase beta chain: BANAN_03900.
2-Dehydropantoate <=> (R)-Pantoate. (R)-Pantoate + NADP+ <=> 2-Dehydropantoate + NADPH + H+ (R02472, EC 1.1.1.169). Catalysed by 2-dehydropantoate 2-reductase: BANAN_06235.
L-Arogenate <=> L-Phenylalanine. L-Arogenate <=> L-Phenylalanine + H2O + CO2 (R00691, EC 4.2.1.51). Catalysed by chorismate mutase / prephenate dehydratase: BANAN_05670.
L-Glutamate + L-Cysteine => gamma-L-Glutamyl-L-cysteine. ATP + L-Glutamate + L-Cysteine <=> ADP + Orthophosphate + gamma-L-Glutamyl-L-cysteine (R00894, EC 6.3.2.2). Catalysed by glutamate---cysteine ligase: BANAN_06390.
trans,trans-Farnesyl diphosphate <=> di-trans,poly-cis-Undecaprenyl diphosphate. trans,trans-Farnesyl diphosphate + 8 Isopentenyl diphosphate <=> di-trans,poly-cis-Undecaprenyl diphosphate + 8 Diphosphate (R06447, EC 2.5.1.31). Catalysed by undecaprenyl diphosphate synthase: BANAN_06100.
Acetyl-CoA <=> Malonyl-CoA. ATP + Acetyl-CoA + HCO3- <=> ADP + Orthophosphate + Malonyl-CoA (R00742, EC 6.4.1.2). Catalysed by acetyl-CoA/propionyl-CoA/long-chain acyl-CoA carboxylase, biotin carboxylase, biotin carboxyl carrier protein: BANAN_00725, BANAN_01640.
cis-beta-D-Glucosyl-2-hydroxycinnamate <=> cis-2-Hydroxycinnamate. cis-beta-D-Glucosyl-2-hydroxycinnamate + H2O <=> cis-2-Hydroxycinnamate + D-Glucose (R04998, EC 3.2.1.21). Catalysed by beta-glucosidase: BANAN_07460; beta-glucosidase: BANAN_00760.
